# Valine, leucine and isoleucine biosynthesis - Francisella tularensis subsp. tularensis TI0902
KEGG pathway ftt00290
Organism: Francisella tularensis subsp. tularensis TI0902 (Prokaryotes > Bacteria > other Gammaproteobacteria > Francisella)
Derived from the reference map by orthology, which does not show that the pathway is active here.
Class: Metabolism > Amino acid metabolism

Valine/isoleucine biosynthesis, pyruvate => valine / 2-oxobutanoate => isoleucine (module M00019, partly present)
1) Pyruvate => (S)-2-Acetolactate. (S)-2-Acetolactate + CO2 <=> 2 Pyruvate (R00226, EC 2.2.1.6). Catalysed by acetolactate synthase I/III small subunit: ilvH (FTV_0602).
2) (S)-2-Acetolactate <=> 3-Hydroxy-3-methyl-2-oxobutanoic acid. Reaction R05071. No gene is listed for this step.
3) 3-Hydroxy-3-methyl-2-oxobutanoic acid <=> (R)-2,3-Dihydroxy-3-methylbutanoate. Reaction R04440. No gene is listed for this step.
4) (R)-2,3-Dihydroxy-3-methylbutanoate => 3-Methyl-2-oxobutanoic acid. (R)-2,3-Dihydroxy-3-methylbutanoate <=> 3-Methyl-2-oxobutanoic acid + H2O (R04441, EC 4.2.1.9). Catalysed by dihydroxy-acid dehydratase: ilvD (FTV_0600).
5) 3-Methyl-2-oxobutanoic acid => L-Valine. L-Valine + 2-Oxoglutarate <=> 3-Methyl-2-oxobutanoic acid + L-Glutamate (R01214, EC 2.6.1.42). Catalysed by branched-chain amino acid aminotransferase: ilvE (FTV_0234).
6) New starting compound: 2-Oxobutanoate => (S)-2-Aceto-2-hydroxybutanoate. Pyruvate + 2-Oxobutanoate <=> (S)-2-Aceto-2-hydroxybutanoate + CO2 (R08648, EC 2.2.1.6). Catalysed by acetolactate synthase I/III small subunit: ilvH.
7) (S)-2-Aceto-2-hydroxybutanoate <=> (R)-3-Hydroxy-3-methyl-2-oxopentanoate. Reaction R05069. No gene is listed for this step.
8) (R)-3-Hydroxy-3-methyl-2-oxopentanoate <=> (R)-2,3-Dihydroxy-3-methylpentanoate. Reaction R05068. No gene is listed for this step.
9) (R)-2,3-Dihydroxy-3-methylpentanoate => (S)-3-Methyl-2-oxopentanoic acid. (R)-2,3-Dihydroxy-3-methylpentanoate <=> (S)-3-Methyl-2-oxopentanoic acid + H2O (R05070, EC 4.2.1.9). Catalysed by dihydroxy-acid dehydratase: ilvD.
10) (S)-3-Methyl-2-oxopentanoic acid => L-Isoleucine. L-Isoleucine + 2-Oxoglutarate <=> (S)-3-Methyl-2-oxopentanoic acid + L-Glutamate (R02199, EC 2.6.1.42). Catalysed by branched-chain amino acid aminotransferase: ilvE.

Further reactions
* 3-Methyl-2-oxobutanoic acid + Acetyl-CoA => alpha-Isopropylmalate. alpha-Isopropylmalate + CoA <=> Acetyl-CoA + 3-Methyl-2-oxobutanoic acid + H2O (R01213, EC 2.3.3.13). Catalysed by 2-isopropylmalate synthase: leuA (FTV_0235).
* L-Leucine <=> 4-Methyl-2-oxopentanoate. L-Leucine + 2-Oxoglutarate <=> 4-Methyl-2-oxopentanoate + L-Glutamate (R01090, EC 2.6.1.42). Catalysed by branched-chain amino acid aminotransferase: ilvE.
